Transport, Outer Membrane in Treponema denticola ATCC 35405
Subsystem of EMBL GEMs Treponema denticola ATCC 35405, a genome-scale metabolic model of Treponema denticola ATCC 35405. It holds 5 reactions and 1 gene.
The model file names no subsystems; reactions are grouped by the subsystem or pathway that their identifiers have in BiGG, VMH, KEGG or MetaCyc, so a group may be only a fragment of its pathway.

1. Cromate transport via diffusion (extracellular to periplasm) (CRO4tex)
   Chromate [extracellular space] ⇌ Chromate [periplasm]
   Genes: NP_972595.1

2. Guanine transport via diffusion (extracellular to periplasm) (GUAtex)
   Guanine [extracellular space] ⇌ Guanine [periplasm]
   Genes: NP_972595.1

3. Oxalate:Formate antiporter (extracellular to periplasm) (OXFOtex)
   Oxalate [extracellular space] ⇌ Oxalate [periplasm]
   Genes: NP_972595.1

4. Salmochelin S4 Fe III transport via ton system extracellular (SALCHS4FEtonex)
   H+ [periplasm] + Salmochelin-S4-Fe-III [extracellular space] → H+ [cytosol] + Salmochelin-S4-Fe-III [periplasm]

5. Toluene  outer membrane porin transport (TOLtex)
   Toluene [extracellular space] ⇌ Toluene [periplasm]
   Genes: NP_972595.1